Path2Models BMID000000140223: Purine metabolism
Organism: Haemophilus somnus (strain 129Pt)
85 reactions and 89 genes.
The model assigns no subsystems; reactions are grouped by the KEGG pathway of their KEGG reaction, so a group may be only a fragment of its pathway. Arrows are two-way because the pipeline did not curate directions.

reaction | equation | compartment | EC | gene rule | PMID
MNXR4545_i: ATP:pyruvate 2-O-phosphotransferase | pyruvate + ATP <=> H(+) + ADP + phosphoenolpyruvate | intracellular | 2.7.1.40 | HS_1086 or HS_0387 or MetaCyc_GJ7V_933_MONOMER or MetaCyc_GJ7V_1127_MONOMER | -
MNXR59149_i: GTP:pyruvate 2-O-phosphotransferase | H(+) + pyruvate + GTP <=> H(+) + GDP(2-) + phosphoenolpyruvate | intracellular | 2.7.1.40 | HS_1086 or HS_0387 | -
MNXR55888_i: 2'-Deoxyguanosine 5'-diphosphate:oxidized-thioredoxin 2'-oxidoreductase | thioredoxin + GDP(2-) <=> thioredoxin disulfide + H2O + dGDP | intracellular | 1.17.4.1 | HS_0961 or HS_1196 | -
MNXR55214_i: ATP:dGMP phosphotransferase | dGDP + ADP <=> ATP + dGMP(2-) | intracellular | 2.7.4.12, 2.7.4.8 | HS_1457 | -
MNXR3881_i: 2'-Deoxyguanosine 5'-monophosphate phosphohydrolase | H2O + dGMP(2-) <=> 2'-deoxyguanosine + phosphate | intracellular | 3.1.3.2, 3.1.3.31, 3.1.3.5, 3.1.3.6, 3.6.1.11 | HS_1500 | -
MNXR4525_i: Deoxyguanosine:orthophosphate ribosyltransferase | guanine + 2-deoxy-alpha-D-ribose 1-phosphate(2-) <=> 2'-deoxyguanosine + phosphate | intracellular | 2.4.2.1, 2.4.2.4 | HS_0288 or MetaCyc_GJ7V_302_MONOMER | -
MNXR3905_i: dGTP triphosphohydrolase | H2O + dGTP(3-) <=> H(+) + triphosphate(4-) + 2'-deoxyguanosine | intracellular | 3.1.5.1 | HS_0964 or MetaCyc_GJ7V_998_MONOMER | -
MNXR1527_i: ATP:deoxyguanosine 5'-phosphotransferase | H(+) + dGMP(2-) + ADP <=> ATP + 2'-deoxyguanosine | intracellular | 2.7.1.113, 2.7.1.74 | HS_1500 | -
MNXR3894_i: 2'-Deoxyguanosine 5'-triphosphate diphosphohydrolase | H2O + dGTP(3-) <=> H(+) + diphosphate(3-) + dGMP(2-) | intracellular | 3.5.4.25, 3.6.1.-, 3.6.1.19, 3.6.1.23, 3.6.1.55, 3.6.1.56 | HS_0125 | -
MNXR55597_i: 5-phosphoribosylamine:diphosphate phospho-alpha-D-ribosyltransferase (glutamate-amidating) | H2O + L-glutamine zwitterion + 5-phosphoribosyl diphosphate <=> diphosphate(3-) + 5-phosphonato-D-ribosylaminium(1-) + L-glutamate | intracellular | 2.4.2.14 | HS_0916 or MetaCyc_GJ7V_949_MONOMER | -
MNXR32727_i: Xanthosine-5'-phosphate:L-glutamine amido-ligase (AMP-forming) | H2O + 5'-xanthylate(2-) + ATP + L-glutamine zwitterion <=> 2 H(+) + diphosphate(3-) + GMP(3-) + AMP + L-glutamate | intracellular | 6.3.4.1, 6.3.5.2 | HS_0421 or MetaCyc_GJ7V_438_MONOMER | -
MNXR55855_i: 5'-Phosphoribosylformylglycinamide:L-glutamine amido-ligase (ADP-forming) | H2O + ATP + L-glutamine zwitterion + N(2)-formyl-N(1)-(5-phospho-D-ribosyl)glycinamide(2-) <=> H(+) + 2-(Formamido)-N1-(5-prime-phosphoribosyl)acetamidine + ADP + L-glutamate + phosphate | intracellular | 6.3.5.3 | HS_1503 or MetaCyc_GJ7V_1570_MONOMER | -
MNXR55853_i: 2-(Formamido)-N1-(5-phosphoribosyl)acetamidine cyclo-ligase (ADP-forming) | H(+) + ATP + 2-(Formamido)-N1-(5-prime-phosphoribosyl)acetamidine <=> H(+) + 5-amino-1-(5-phosphonato-D-ribosyl)imidazol-3-ium + ADP + phosphate | intracellular | 6.3.3.1 | HS_1551 or MetaCyc_GJ7V_1622_MONOMER | -
MNXR590_i: 5-amino-1-(5-phospho-D-ribosyl)imidazole:carbon-dioxide ligase (ADP-forming) | 2 H(+) + 5-carboxylatoamino-1-(5-O-phosphonato-D-ribosyl)imidazole(3-) + ADP + phosphate <=> ATP + 5-amino-1-(5-phosphonato-D-ribosyl)imidazol-3-ium + bicarbonate | intracellular | 6.3.4.18 | HS_0839 or MetaCyc_GJ7V_872_MONOMER | -
MNXR592_i: 1-(5-phospho-D-ribosyl)-5-amino-4-imidazolecarboxylate carboxy-lyase | 2 H(+) + 5-amino-1-(5-phosphonato-D-ribosyl)imidazole-4-carboxylate <=> CO(2) + 5-amino-1-(5-phosphonato-D-ribosyl)imidazol-3-ium | intracellular | 4.1.1.21 | MetaCyc_GJ7V_701_MONOMER or MetaCyc_GJ7V_872_MONOMER | -
MNXR2788_i: Xanthosine-5'-phosphate:ammonia ligase (AMP-forming) | 2 H(+) + diphosphate(3-) + GMP(3-) + AMP <=> NH4(+) + 5'-xanthylate(2-) + ATP | intracellular | 6.3.4.1, 6.3.5.2 | HS_0421 or MetaCyc_GJ7V_438_MONOMER | -
MNXR1403_i: Deoxyadenosine aminohydrolase | H(+) + H2O + 2'-deoxyadenosine <=> NH4(+) + 2'-deoxyinosine | intracellular | 3.5.4.17, 3.5.4.4 | - | -
MNXR4527_i: Deoxyinosine:orthophosphate ribosyltransferase | hypoxanthine + 2-deoxy-alpha-D-ribose 1-phosphate(2-) <=> phosphate + 2'-deoxyinosine | intracellular | 2.4.2.1, 2.4.2.4 | HS_0288 or MetaCyc_GJ7V_302_MONOMER | -
MNXR466_i: Adenosine aminohydrolase | H(+) + H2O + adenosine <=> NH4(+) + inosine | intracellular | 3.5.4.4 | - | -
MNXR3873_i: Inosine 5'-monophosphate phosphohydrolase | inosine + phosphate <=> IMP(2-) + H2O | intracellular | 3.1.3.1, 3.1.3.31, 3.1.3.5 | HS_1500 | -
MNXR54990_i: IMP:L-aspartate ligase (GDP-forming) | H(+) + IMP(2-) + L-aspartate(1-) + GTP <=> 2 H(+) + GDP(2-) + N(6)-(1,2-dicarboxylatoethyl)-AMP(4-) + phosphate | intracellular | 6.3.4.4 | HS_1328 or MetaCyc_GJ7V_1384_MONOMER | -
MNXR514_i: N6-(1,2-dicarboxyethyl)AMP AMP-lyase (fumarate-forming) | AMP + fumarate(2-) <=> N(6)-(1,2-dicarboxylatoethyl)-AMP(4-) | intracellular | 4.3.2.2 | HS_1593 or MetaCyc_GJ7V_1674_MONOMER | -
MNXR55568_i: ATP:GMP phosphotransferase | H(+) + GMP(3-) + ATP <=> GDP(2-) + ADP | intracellular | 2.7.4.8 | HS_1457 or MetaCyc_GJ7V_1525_MONOMER | -
MNXR55843_i: guanosine-3',5'-bis(diphosphate) 3'-diphosphohydrolase | H(+) + guanosine 3',5'-bis(diphosphate) + H2O <=> diphosphate(3-) + GDP(2-) | intracellular | 3.1.7.2 | HS_1455 or MetaCyc_GJ7V_1523_MONOMER | -
MNXR59154_i: polyribonucleotide:phosphate guanylyltransferase | A 3'-phosphopolynucleotide + phosphate <=> GDP(2-) + A 3'-phosphopolynucleotide | intracellular | 2.7.7.8 | HS_0703 | -
MNXR59152_i: polyribonucleotide:phosphate adenylyltransferase | A 3'-phosphopolynucleotide + phosphate <=> A 3'-phosphopolynucleotide + ADP | intracellular | 2.7.7.8 | HS_0703 | -
MNXR59150_i: ATP:polynucleotide adenylyltransferase | ATP + A 3'-phosphopolynucleotide <=> diphosphate(3-) + A 3'-phosphopolynucleotide | intracellular | 2.7.7.19, 2.7.7.48, 2.7.7.6 | HS_0084 or HS_1456 or HS_1564 or HS_1565 | -
MNXR59156_i: GTP:RNA guanylyltransferase (DNA-directed) | A 3'-phosphopolynucleotide + GTP <=> diphosphate(3-) + A 3'-phosphopolynucleotide | intracellular | 2.7.7.48, 2.7.7.6 | HS_0084 or HS_1456 or HS_1564 or HS_1565 | -
MNXR485_i: ATP diphosphate-lyase (cyclizing; 3',5'-cyclic-AMP-forming) | ATP <=> diphosphate(3-) + 3',5'-cyclic AMP(1-) | intracellular | 4.6.1.1 | HS_0043 or MetaCyc_GJ7V_46_MONOMER | -
MNXR14582_i: Deoxyadenosine 5'-triphosphate:DNA deoxynucleotidyltransferase (DNA-directed) | diphosphate(3-) + DNA <=> dATP + DNA | intracellular | 2.7.7.7 | HS_0137 or HS_0198 or HS_0301 or HS_0490 or HS_0603 or HS_0718 or HS_1200 or HS_1264 or HS_1486 or HS_1555 | -
MNXR4645_i: 2'-Deoxyadenosine 5'-triphosphate:oxydized-thioredoxin 2'-oxidoreductase | thioredoxin + ATP <=> thioredoxin disulfide + H2O + dATP | intracellular | 1.17.4.2 | HS_1468 | -
MNXR55765_i: ATP:dADP phosphotransferase | ATP + dADP <=> dATP + ADP | intracellular | 2.7.4.6 | HS_0387 or HS_1086 or MetaCyc_GJ7V_404_MONOMER | -
MNXR59224_i: dATP:pyruvate 2-O-phosphotransferase | pyruvate + dATP <=> H(+) + dADP + phosphoenolpyruvate | intracellular | 2.7.1.40 | HS_1086 or HS_0387 | -
MNXR55886_i: 2'-Deoxyadenosine 5'-diphosphate:oxidized-thioredoxin 2'-oxidoreductase | thioredoxin + ADP <=> thioredoxin disulfide + H2O + dADP | intracellular | 1.17.4.1 | HS_0961 or HS_1196 or MetaCyc_GJ7V_995_MONOMER or MetaCyc_GJ7V_1238_MONOMER | -
MNXR55198_i: ATP:dAMP phosphotransferase | dADP + ADP <=> ATP + dAMP | intracellular | 2.7.4.11, 2.7.4.3 | HS_0648 | -
MNXR3879_i: 2'-Deoxyadenosine 5'-monophosphate phosphohydrolase | H2O + dAMP <=> 2'-deoxyadenosine + phosphate | intracellular | 3.1.3.5 | HS_1500 | -
MNXR4523_i: Deoxyadenosine:orthophosphate ribosyltransferase | adenine + 2-deoxy-alpha-D-ribose 1-phosphate(2-) <=> 2'-deoxyadenosine + phosphate | intracellular | 2.4.2.1, 2.4.2.4 | HS_0288 | -
MNXR1405_i: ATP:deoxyadenosine 5'-phosphotransferase | H(+) + dAMP + ADP <=> ATP + 2'-deoxyadenosine | intracellular | 2.7.1.74, 2.7.1.76 | HS_1500 | -
MNXR4647_i: 2'-Deoxyguanosine 5'-triphosphate:oxydized-thioredoxin 2'-oxidoreductase | thioredoxin + GTP <=> thioredoxin disulfide + H2O + dGTP(3-) | intracellular | 1.17.4.2 | HS_1468 | -
MNXR55762_i: ATP:dGDP phosphotransferase | H(+) + ATP + dGDP <=> dGTP(3-) + ADP | intracellular | 2.7.4.6 | HS_0387 or HS_1086 or MetaCyc_GJ7V_404_MONOMER | -
MNXR14583_i: Deoxyguanosine 5'-triphosphate:DNA deoxynucleotidyltransferase (DNA-directed) | diphosphate(3-) + DNA <=> dGTP(3-) + DNA | intracellular | 2.7.7.7 | HS_0137 or HS_0198 or HS_0301 or HS_0490 or HS_0603 or HS_0718 or HS_1200 or HS_1264 or HS_1486 or HS_1555 | -
MNXR59293_i: dGTP:pyruvate 2-O-phosphotransferase | pyruvate + dGTP(3-) <=> H(+) + dGDP + phosphoenolpyruvate | intracellular | 2.7.1.40 | HS_1086 or HS_0387 | -
MNXR54984_i: AMP:diphosphate phospho-D-ribosyltransferase | adenine + 5-phosphoribosyl diphosphate <=> diphosphate(3-) + AMP | intracellular | 2.4.2.7, 2.4.2.8 | HS_1201 or MetaCyc_GJ7V_1243_MONOMER | -
MNXR55640_i: IMP:diphosphate phospho-D-ribosyltransferase | hypoxanthine + 5-phosphoribosyl diphosphate <=> diphosphate(3-) + IMP(2-) | intracellular | 2.4.2.8 | HS_0463 or MetaCyc_GJ7V_486_MONOMER | -
MNXR3100_i: IMP:NAD+ oxidoreductase | H(+) + NADH(2-) + 5'-xanthylate(2-) <=> IMP(2-) + H2O + NAD(+) | intracellular | 1.1.1.205 | HS_0420 or MetaCyc_GJ7V_437_MONOMER | -
MNXR3904_i: Inosine 5'-triphosphate pyrophosphohydrolase | H2O + ITP(3-) <=> H(+) + diphosphate(3-) + IMP(2-) | intracellular | 3.6.1.-, 3.6.1.19, 3.6.1.8 | HS_1122 or HS_0125 | -
MNXR3099_i: IMP 1,2-hydrolase (decyclizing) | IMP(2-) + H2O <=> 5-formamido-1-(5-phospho-D-ribosyl)imidazole-4-carboxamide(2-) | intracellular | 2.1.2.3, 3.5.4.10 | HS_1625 or MetaCyc_GJ7V_1706_MONOMER | -
MNXR588_i: 10-Formyltetrahydrofolate:5'-phosphoribosyl-5-amino-4-imidazolecarboxamide formyltransferase | 10-formyltetrahydrofolate(2-) + 5-amino-1-(5-phospho-D-ribosyl)imidazole-4-carboxamide(2-) <=> 5-formamido-1-(5-phospho-D-ribosyl)imidazole-4-carboxamide(2-) + (6S)-5,6,7,8-tetrahydrofolate | intracellular | 2.1.2.3 | HS_1625 or HS_0549 or HS_0913 or MetaCyc_GJ7V_1706_MONOMER | -
MNXR589_i: 5-formaminoimidazole-4-carboxamide-1-beta-D-ribofuranosyl 5'-monophosphate synthetase | ATP + 5-amino-1-(5-phospho-D-ribosyl)imidazole-4-carboxamide(2-) + formate <=> 5-formamido-1-(5-phospho-D-ribosyl)imidazole-4-carboxamide(2-) + ADP + phosphate | intracellular | 6.3.4.- | HS_1625 | -
MNXR2551_i: 10-Formyltetrahydrofolate:5'-phosphoribosylglycinamide formyltransferase | H(+) + N(2)-formyl-N(1)-(5-phospho-D-ribosyl)glycinamide(2-) + (6S)-5,6,7,8-tetrahydrofolate <=> 10-formyltetrahydrofolate(2-) + N(1)-(5-phospho-D-ribosyl)glycinamide(1-) | intracellular | 2.1.2.2 | HS_0549 or HS_0913 or HS_1625 or MetaCyc_GJ7V_946_MONOMER | -
MNXR4421_i: 5-Phospho-D-ribosylamine:glycine ligase (ADP-forming) | H(+) + N(1)-(5-phospho-D-ribosyl)glycinamide(1-) + ADP + phosphate <=> glycine + ATP + 5-phosphonato-D-ribosylaminium(1-) | intracellular | 6.3.4.13 | HS_1626 or MetaCyc_GJ7V_1707_MONOMER | -
MNXR56494_i: 5'-Inosinate phosphoribohydrolase | hypoxanthine + D-ribose 5-phosphate <=> IMP(2-) + H2O | intracellular | 3.2.2.12 | HS_0463 | -
MNXR56050_i: XMP:pyrophosphate phosphoribosyltransferase | 9H-xanthine + 5-phosphoribosyl diphosphate <=> diphosphate(3-) + 5'-xanthylate(2-) | intracellular | 2.4.2.22, 2.4.2.8 | HS_0463 or HS_0003 or MetaCyc_GJ7V_5_MONOMER | -
MNXR55611_i: GMP:diphosphate 5-phospho-alpha-D-ribosyltransferase | guanine + 5-phosphoribosyl diphosphate <=> diphosphate(3-) + GMP(3-) | intracellular | 2.4.2.22, 2.4.2.7, 2.4.2.8 | HS_0463 or HS_0003 or HS_1201 or MetaCyc_GJ7V_486_MONOMER | -
MNXR3882_i: Guanosine 5'-monophosphate phosphohydrolase | guanosine + phosphate <=> GMP(3-) + H2O | intracellular | 3.1.3.1, 3.1.3.2, 3.1.3.25, 3.1.3.31, 3.1.3.5, 3.1.3.6, 3.6.1.11 | HS_1500 | -
MNXR3897_i: GTP diphosphohydrolase (diphosphate-forming) | H2O + GTP <=> H(+) + diphosphate(3-) + GMP(3-) | intracellular | 3.5.4.25, 3.6.1.19, 3.6.1.55, 3.6.1.8, 3.6.1.9 | HS_1122 or HS_0125 | -
MNXR3896_i: XTP pyrophosphohydrolase | H(+) + diphosphate(3-) + 5'-xanthylate(2-) <=> XTP(3-) + H2O | intracellular | 3.6.1.-, 3.6.1.19 | HS_0125 | -
MNXR3901_i: ATP diphosphohydrolase (diphosphate-forming) | H2O + ATP <=> H(+) + diphosphate(3-) + AMP | intracellular | 3.6.1.8, 6.5.1.1, 6.5.1.3 | HS_1122 | -
MNXR55792_i: 2'-Deoxyinosine-5'-triphosphate pyrophosphohydrolase | dITP + H2O <=> H(+) + diphosphate(3-) + dIMP | intracellular | 3.6.1.-, 3.6.1.19 | HS_0125 | -
MNXR2843_i: GTP diphosphate-lyase (cyclizing; 3',5'-cyclic-GMP-forming) | diphosphate(3-) + 3',5'-cyclic GMP(1-) <=> GTP | intracellular | 4.6.1.1, 4.6.1.2 | HS_0043 | -
MNXR54985_i: 1-(5'-Phosphoribosyl)-5-amino-4-imidazolecarboxamide:pyrophosphate phosphoribosyltransferase | 5-phosphoribosyl diphosphate + 5-amino-4-imidazolecarboxyamide <=> diphosphate(3-) + 5-amino-1-(5-phospho-D-ribosyl)imidazole-4-carboxamide(2-) | intracellular | 2.4.2.7 | HS_1201 | -
MNXR515_i: 1-(5'-Phosphoribosyl)-5-amino-4-(N-succinocarboxamide)-imidazole AMP-lyase | (2S)-2-[5-amino-1-(5-O-phosphonato-beta-D-ribosyl)imidazole-4-carboxamido]succinate <=> 5-amino-1-(5-phospho-D-ribosyl)imidazole-4-carboxamide(2-) + fumarate(2-) | intracellular | 4.3.2.2 | HS_1593 or MetaCyc_GJ7V_1674_MONOMER | -
MNXR3872_i: Xanthosine 5'-phosphate phosphohydrolase | H2O + 5'-xanthylate(2-) <=> xanthosine + phosphate | intracellular | 3.1.3.5 | HS_1500 | -
MNXR4528_i: Xanthosine:orthophosphate ribosyltransferase | 9H-xanthine + alpha-D-ribose 1-phosphate(2-) <=> xanthosine + phosphate | intracellular | 2.4.2.-, 2.4.2.1 | HS_0288 or MetaCyc_GJ7V_302_MONOMER | -
MNXR55757_i: ATP:GDP phosphotransferase | H(+) + GTP + ADP <=> ATP + GDP(2-) | intracellular | 2.7.4.6, 2.7.4.8 | HS_0387 or HS_1086 | -
MNXR55786_i: GTP phosphohydrolase | H(+) + H2O + GTP <=> H(+) + GDP(2-) + phosphate | intracellular | 3.6.1.15, 3.6.1.3, 3.6.1.5, 3.6.5.-, 3.6.5.1, 3.6.5.2, 3.6.5.3, 3.6.5.4, 3.6.5.5, 3.6.5.6, 3.6.5.n1 | MetaCyc_GJ7V_201_MONOMER or MetaCyc_GJ7V_1725_MONOMER or MetaCyc_GJ7V_259_MONOMER | -
MNXR4526_i: inosine:phosphate alpha-D-ribosyltransferase | hypoxanthine + alpha-D-ribose 1-phosphate(2-) <=> inosine + phosphate | intracellular | 2.4.2.1, 2.4.2.15, 2.4.2.44 | HS_0288 or MetaCyc_GJ7V_302_MONOMER | -
MNXR55861_i: ATP:D-ribose-5-phosphate diphosphotransferase | H(+) + AMP + 5-phosphoribosyl diphosphate <=> ATP + D-ribose 5-phosphate | intracellular | 2.7.6.1 | HS_0996 or MetaCyc_GJ7V_1030_MONOMER | -
MNXR54983_i: ADP-ribose ribophosphohydrolase | H2O + ADP-D-ribose <=> 2 H(+) + AMP + D-ribose 5-phosphate | intracellular | 3.6.1.-, 3.6.1.13, 3.6.1.21, 3.6.1.53 | HS_0580 or MetaCyc_GJ7V_605_MONOMER | -
MNXR4425_i: 1-(5-Phosphoribosyl)-5-amino-4-carboxyimidazole:L-aspartate ligase (ADP-forming) | H(+) + (2S)-2-[5-amino-1-(5-O-phosphonato-beta-D-ribosyl)imidazole-4-carboxamido]succinate + ADP + phosphate <=> ATP + L-aspartate(1-) + 5-amino-1-(5-phosphonato-D-ribosyl)imidazole-4-carboxylate | intracellular | 6.3.2.6 | HS_1364 or MetaCyc_GJ7V_1423_MONOMER | -
MNXR591_i: 5-carboxyamino-1-(5-phospho-D-ribosyl)imidazole carboxymutase | 5-amino-1-(5-phosphonato-D-ribosyl)imidazole-4-carboxylate <=> 5-carboxylatoamino-1-(5-O-phosphonato-D-ribosyl)imidazole(3-) | intracellular | 5.4.99.18 | HS_0672 or MetaCyc_GJ7V_701_MONOMER | -
MNXR883_i: ATP:ADP phosphatransferase | ATP + ADP <=> ATP + ADP | intracellular | 2.4.2.12, 2.7.4.6, 3.6.4.10 | HS_0387 or HS_1086 | -
MNXR479_i: ATP:AMP phosphotransferase | AMP + ATP <=> 2 ADP | intracellular | 2.7.4.3 | HS_0648 or MetaCyc_GJ7V_677_MONOMER | -
MNXR55766_i: ATP:IDP phosphotransferase | H(+) + ATP + IDP <=> ITP(3-) + ADP | intracellular | 2.7.4.6 | HS_0387 | -
MNXR55609_i: guanosine 3'-diphosphate 5'-triphosphate 5'-phosphohydrolase | 2 H(+) + guanosine 3',5'-bis(diphosphate) + phosphate <=> H(+) + guanosine 3'-diphosphate 5'-triphosphate + H2O | intracellular | 3.6.1.11, 3.6.1.40 | HS_0341 or MetaCyc_GJ7V_356_MONOMER | -
MNXR55610_i: ATP:GTP 3'-diphosphotransferase | H(+) + AMP + guanosine 3'-diphosphate 5'-triphosphate <=> ATP + GTP | intracellular | 2.7.6.5 | HS_0095 or MetaCyc_GJ7V_99_MONOMER | -
MNXR734_i: P1,P4-bis(5'-adenosyl)-tetraphosphate nucleotidebisphosphohydrolase | 2 H(+) + 2 ADP <=> P(1),P(4)-bis(5'-adenosyl) tetraphosphate(4-) + H2O | intracellular | 3.6.1.41 | HS_1558 or MetaCyc_GJ7V_1629_MONOMER | -
MNXR892_i: ATP phosphohydrolase | H2O + ATP <=> H(+) + ADP + phosphate | intracellular | 3.6.3.6 | HS_1122 or MetaCyc_GJ7V_1122_MONOMER or MetaCyc_GJ7V_1222_MONOMER | -
MNXR55758_i: ATP:dIDP phosphotransferase | dIDP + ATP <=> dITP + ADP | intracellular | 2.7.4.6 | HS_0387 | -
MNXR513_i: ATP:adenylylsulfate 3'-phosphotransferase | H(+) + 3'-phosphoadenosine-5'-phosphosulfate + ADP <=> adenosine 5'-phosphosulfate + ATP | intracellular | 2.7.1.25 | HS_1650 | -
MNXR486_i: ATP:adenosine 5'-phosphotransferase | H(+) + AMP + ADP <=> adenosine + ATP | intracellular | 2.7.1.20, 2.7.1.74 | HS_1500 | -
MNXR3880_i: Adenosine 5'-monophosphate phosphohydrolase | adenosine + phosphate <=> AMP + H2O | intracellular | 3.1.3.1, 3.1.3.2, 3.1.3.31, 3.1.3.5, 3.1.3.6, 3.6.1.11, 3.6.1.5, 3.6.1.9 | HS_1500 | -
MNXR4522_i: Adenosine:phosphate alpha-D-ribosyltransferase | adenosine + phosphate <=> adenine + alpha-D-ribose 1-phosphate(2-) | intracellular | 2.4.2.1, 2.4.2.28 | HS_0288 or MetaCyc_GJ7V_302_MONOMER | -
MNXR56080_i: Adenosine ribohydrolase | H2O + adenosine <=> adenine + beta-D-ribose | intracellular | 3.2.2.1, 3.2.2.7, 3.2.2.8 | HS_0288 | -
MNXR4524_i: guanosine:phosphate alpha-D-ribosyltransferase | guanine + alpha-D-ribose 1-phosphate(2-) <=> guanosine + phosphate | intracellular | 2.4.2.1, 2.4.2.15 | HS_0288 or MetaCyc_GJ7V_302_MONOMER | -

Genes: HS_1086, HS_0387, MetaCyc_GJ7V_933_MONOMER, MetaCyc_GJ7V_1127_MONOMER, HS_0996, MetaCyc_GJ7V_1030_MONOMER, HS_0961, HS_1196, HS_0916, MetaCyc_GJ7V_949_MONOMER, HS_1626, MetaCyc_GJ7V_1707_MONOMER, HS_0549, HS_0913, HS_1625, MetaCyc_GJ7V_946_MONOMER, HS_1551, MetaCyc_GJ7V_1622_MONOMER, MetaCyc_GJ7V_1706_MONOMER, HS_1593, MetaCyc_GJ7V_1674_MONOMER, HS_1364, MetaCyc_GJ7V_1423_MONOMER, HS_0703, HS_0043, MetaCyc_GJ7V_46_MONOMER, HS_0084, HS_1456, HS_1564, HS_1565, HS_1468, HS_0137, HS_0198, HS_0301, HS_0490, HS_0603, HS_0718, HS_1200, HS_1264, HS_1486, HS_1555, MetaCyc_GJ7V_404_MONOMER, MetaCyc_GJ7V_995_MONOMER, MetaCyc_GJ7V_1238_MONOMER, HS_0648, MetaCyc_GJ7V_677_MONOMER, HS_1328, MetaCyc_GJ7V_1384_MONOMER, HS_1500, HS_1201, MetaCyc_GJ7V_1243_MONOMER, HS_0288, MetaCyc_GJ7V_302_MONOMER, HS_0420, MetaCyc_GJ7V_437_MONOMER, HS_0421, MetaCyc_GJ7V_438_MONOMER, HS_0463, MetaCyc_GJ7V_486_MONOMER, HS_0003, MetaCyc_GJ7V_5_MONOMER, HS_1457, MetaCyc_GJ7V_1525_MONOMER, HS_1455, MetaCyc_GJ7V_1523_MONOMER, HS_0341, MetaCyc_GJ7V_356_MONOMER, HS_0095, MetaCyc_GJ7V_99_MONOMER, HS_1558, MetaCyc_GJ7V_1629_MONOMER, HS_1503, MetaCyc_GJ7V_1570_MONOMER, HS_1122, HS_0125, HS_0964, MetaCyc_GJ7V_998_MONOMER, MetaCyc_GJ7V_1122_MONOMER, MetaCyc_GJ7V_1222_MONOMER, HS_0580, MetaCyc_GJ7V_605_MONOMER, HS_0839, MetaCyc_GJ7V_872_MONOMER, HS_0672, MetaCyc_GJ7V_701_MONOMER, HS_1650, MetaCyc_GJ7V_201_MONOMER, MetaCyc_GJ7V_1725_MONOMER, MetaCyc_GJ7V_259_MONOMER